iAH991_rebuilt (Unsaif/metabolic_modelling_advancements): genome-scale metabolic model of Bacteroides thetaiotaomicron VPI-5482
File iAH991_rebuilt.xml in the GitHub repository Unsaif/metabolic_modelling_advancements.
description: Rebuilt from Table S10a/S10b of the supplementary PDF (sha256 49502d765c7d049208aeb03a140aa7973d4569b7cddf22b9ca2ea4fa019975b9) by scripts/rebuild_iAH991_from_pdf.py; see REBUILD.md for every manual intervention.

The model has 1488 reactions, 1152 metabolites and 991 genes. Metabolites by compartment: cytosol 882, extracellular space 270.

Subsystems (reactions, genes):
- exchange/demand reaction: 276, 0
- Transport, Extracellular: 161, 84
- Cell Envelope Biosynthesis: 138, 36
- Glycerophospholipid Metabolism: 132, 37
- Cofactor and Prosthetic Group Biosynthesis: 90, 72
- Nucleotide Salvage Pathway: 78, 31
- Alternate Carbon Metabolism: 58, 79
- Plant Polysaccharide Degradation: 51, 126
- Peptide Degradation: 30, 19
- Glycosaminoglycan Degradation: 29, 65
- Central Metabolism: 28, 58
- Purine and Pyrimidine Biosynthesis: 28, 33
- Tyrosine, Tryptophan, and Phenylalanine Metabolism: 25, 22
- Arginine and Proline Metabolism: 24, 23
- Valine, Leucine, and Isoleucine Metabolism: 23, 10
- Glycolysis/Gluconeogenesis: 23, 29
- Lipopolysaccharide Biosynthesis: 21, 14
- Folate Metabolism: 21, 19
- TCA Cycle: 19, 18
- Aminosugar Metabolism: 17, 21
- Glycine, Serine, and Threonine Metabolism: 17, 18
- Pentose Phosphate Pathway: 15, 20
- O-Glycan Degradation: 15, 44
- Capsular Polysaccharide Biosynthesis: 14, 42
- Biotin Metabolism: 13, 12
- Histidine Metabolism: 13, 15
- Threonine and Lysine Metabolism: 11, 13
- Sphingolipid Metabolism: 11, 2
- Methionine Metabolism: 11, 10
- N-Glycan Degradation: 9, 85
- NAD Metabolism: 9, 9
- HMO Degradation: 8, 34
- Cysteine Metabolism: 8, 8
- Alanine and Aspartate Metabolism: 8, 16
- Pentose and Glucuronate Interconversions: 8, 15
- Unassigned: 6, 7
- Glutamate Metabolism: 6, 7
- Vitamin B6 Metabolism: 6, 2
- ROS Detoxification: 5, 8
- Spermidine and Putrescine Biosynthesis: 5, 3
- Thiamine Metabolism: 4, 4
- Inositol Phosphate Metabolism: 4, 2
- Bile Acid Metabolism: 3, 3
- Butanoate Metabolism: 2, 2
- Reactions with no subsystem: 1, 0
- Benzoate Degradation: 1, 1
- Porphyrin and Chlorophyll Metabolism: 1, 1
- Glutamate metabolism: 1, 4
- Nitrogen Metabolism: 1, 1

Biomass reaction Biomass_BT_v2: 34.7965 H2O [cytosol] + 0.25601 L-Glutamate [cytosol] + 0.50006 L-Alanine [cytosol] + 0.004668 acyl carrier protein [cytosol] + 0.004668 Coenzyme A [cytosol] + 0.004668 Nicotinamide adenine dinucleotide phosphate [cytosol] + 0.004668 Nicotinamide adenine dinucleotide [cytosol] + 0.004668 Sodium [cytosol] + 40.1701 ATP(4-) [cytosol] + 0.004668 Adenosylcobalamin [cytosol] + 0.23468 L-Aspartate [cytosol] + 0.2091 GTP [cytosol] + 0.004668 10-Formyltetrahydrofolate [cytosol] + 0.004668 5,6,7,8-Tetrahydrofolate [cytosol] + 0.25601 L-Glutamine [cytosol] + 0.5958 Glycine [cytosol] + 0.092623 L-Histidine [cytosol] + 0.43866 L-Leucine [cytosol] + 0.24665 L-Threonine [cytosol] + 0.004668 S-Adenosyl-L-methionine [cytosol] + 0.004668 Menaquinol 8 [cytosol] + 0.004668 Menaquinol 10 [cytosol] + 0.004668 Menaquinol 11 [cytosol] + 0.004668 Menaquinol 7 [cytosol] + 0.004668 Menaquinol 9 [cytosol] + 0.08898 L-Cysteine [cytosol] + 0.21543 L-Proline [cytosol] + 0.28828 L-Arginine [cytosol] + 0.18056 L-Phenylalanine [cytosol] + 0.23468 L-Asparagine [cytosol] + 0.004668 Biotin [cytosol] + 0.14934 L-Methionine [cytosol] + 0.004668 Calcium [cytosol] + 0.12988 CTP [cytosol] + 0.010648 Phosphatidylglycerol (ditetradecanoyl, n-C14:0) [cytosol] + 0.010648 cardiolipin (tetratetradecanoyl, n-C14:0) [cytosol] + 0.010648 Phosphatidylglycerol (dihexadecanoyl, n-C16:0) [cytosol] + 0.010648 cardiolipin (tetrahexadecanoyl, n-C16:0) [cytosol] + 0.010648 Phosphatidylglycerol (dioctadecanoyl, n-C18:0) [cytosol] + 0.010648 cardiolipin (tetraoctadecanoyl, n-C18:0) [cytosol] + 0.010648 cardiolipin (12-methyl-tetradecanoyl, anteiso-C15) [cytosol] + 0.010648 Phosphatidylglycerol (14-methyl-hexadecanoyl, anteiso-C17) [cytosol] + 0.010648 cardiolipin (14-methyl-hexadecanoyl, anteiso-C17) [cytosol] + 0.010648 cardiolipin (12-methyl-tridecanoyl, iso-C14) [cytosol] + 0.010648 cardiolipin (13-methyl-tetradecanoyl, iso-C15) [cytosol] + 0.010648 cardiolipin (14-methyl-pentadecanoyl, iso-C16) [cytosol] + 0.010648 Phosphatidylglycerol (15-methyl-hexadecanoyl, iso-C17) [cytosol] + 0.010648 cardiolipin (15-methyl-hexadecanoyl, iso-C17) [cytosol] + 0.004668 Co2+ [cytosol] + 0.004668 Capsule polysaccharide (B.thetaiotaomicron specific) [extracellular space] + 0.004668 Spermidine [cytosol] + 0.14027 UTP [cytosol] + 0.33355 L-Lysine [cytosol] + 0.01945 Lipopolysacharide (B. thetaiotaomicron specific) [extracellular space] + 0.004668 Ceramide phosphoethanolamine (B. thetaiotaomicron specific) [extracellular space] + 0.004668 Sphingomyelin (B. thetaiotaomicron specific) [extracellular space] + 0.004668 Fe2+ [cytosol] + 0.004668 Fe3+ [cytosol] + 0.004668 Flavin adenine dinucleotide oxidized [cytosol] + 0.023503 dTTP [cytosol] + 0.2097 L-Serine [cytosol] + 0.023503 dATP [cytosol] + 0.004668 Protoheme [cytosol] + 0.28255 L-Isoleucine [cytosol] + 0.004668 potassium [cytosol] + 0.004668 5-Methyltetrahydrofolate [cytosol] + 0.004668 magnesium [cytosol] + 0.004668 Mn2+ [cytosol] + 0.023503 dGTP [cytosol] + 0.023503 dCTP [cytosol] + 0.004668 Pyridoxal 5-phosphate [cytosol] + 0.010648 phosphatidylethanolamine (dihexadecanoyl, n-C16:0) [cytosol] + 0.010648 Phosphatidylglycerol (didodecanoyl, n-C12:0) [cytosol] + 0.010648 Phosphatidylglycerol (dioctadec-11-enoyl, n-C18:1) [cytosol] + 0.092476 Peptidoglycan subunit of Escherichia coli [cytosol] + 0.092476 Undecaprenyl diphosphate [cytosol] + 0.010648 phosphatidylethanolamine (didodecanoyl, n-C12:0) [cytosol] + 0.010648 phosphatidylethanolamine (ditetradecanoyl, n-C14:0) [cytosol] + 0.010648 phosphatidylethanolamine (dioctadecanoyl, n-C18:0) [cytosol] + 0.010648 phosphatidylethanolamine (dioctadec-11-enoyl, n-C18:1) [cytosol] + 0.010648 Phosphatidylethanolamine (12-methyl-tetradecanoyl, anteiso-C15) [cytosol] + 0.010648 Phosphatidylethanolamine (14-methyl-hexadecanoyl, anteiso-C17) [cytosol] + 0.010648 Phosphatidylethanolamine (12-methyl-tridecanoyl, iso-C14) [cytosol] + 0.010648 Phosphatidylethanolamine (13-methyl-tetradecanoyl, iso-C15) [cytosol] + 0.010648 Phosphatidylethanolamine (14-methyl-pentadecanoyl, iso-C16) [cytosol] + 0.010648 Phosphatidylethanolamine (15-methyl-hexadecanoyl, iso-C17) [cytosol] + 0.004668 Riboflavin [cytosol] + 0.004668 Thiamine diphosphate [cytosol] + 0.13425 L-Tyrosine [cytosol] + 0.055157 L-Tryptophan [cytosol] + 0.4116 L-Valine [cytosol] + 0.004668 Zinc [cytosol] => 40 proton [cytosol] + 39.9953 hydrogenphosphate [cytosol] + 40 ADP [cytosol] + 0.004668 apoprotein [cytosol] + 0.60238 Diphosphate [cytosol]